Terpenoid backbone biosynthesis in Bacteroides fragilis
Subsystem of Bacteroides_fragilis (ChildrenGutMicrobialGEMs), a genome-scale metabolic model of Bacteroides fragilis. It holds 13 reactions.

reaction | equation | compartment | EC | gene rule | PMID
rxn04113: isopentenyl-diphosphate:NAD(P)+ oxidoreductase | H+ + NADPH + 1-Hydroxy-2-methyl-2-butenyl 4-diphosphate -> Isopentenyldiphosphate + H2O + NADP | cyrosol | 1.17.1.2 | - | -
rxn01486: trans,trans-Farnesyl-diphosphate:isopentenyl-diphosphate | Isopentenyldiphosphate + Farnesyldiphosphate -> PPi + Geranylgeranyl diphosphate | cyrosol | 2.5.1.29 | - | -
rxn04308: di-trans,poly-cis-Decaprenyl-diphosphate:isopentenyl-diphosphate | 7 Isopentenyldiphosphate + trans,trans,cis-Geranylgeranyl diphosphate -> 7 PPi + Bactoprenyl diphosphate | cyrosol | 2.5.1.31 | - | -
rxn00830: Isopentenyl-diphosphate delta3-delta2-isomerase | Isopentenyldiphosphate <-> DMAPP | cyrosol | 5.3.3.2 | - | -
rxn01213: Dimethylallyl-diphosphate:isopentenyl-diphosphate | Isopentenyldiphosphate + DMAPP -> PPi + Geranyldiphosphate | cyrosol | 2.5.1.1 | - | -
rxn01466: Geranyl-diphosphate:isopentenyl-diphosphate geranyltrans-transferase | Isopentenyldiphosphate + Geranyldiphosphate -> PPi + Farnesyldiphosphate | cyrosol | 2.5.1.1 | - | -
rxn04996: dimethyallyl diphosphate:NADP+ oxidoreductase | H+ + NADPH + 1-Hydroxy-2-methyl-2-butenyl 4-diphosphate -> H2O + NADP + DMAPP | cyrosol | 1.17.1.2 | - | -
rxn03958: 1-Deoxy-D-xylulose-5-phosphate isomeroreductase | NADP + 2-C-methyl-D-erythritol4-phosphate <-> H+ + NADPH + 1-deoxy-D-xylulose5-phosphate | cyrosol | 1.1.1.267 | - | -
rxn08756: 1-hydroxy-2-methyl-2-(E)-butenyl 4-diphosphate reductase (ipdp) | H+ + NADH + 1-Hydroxy-2-methyl-2-butenyl 4-diphosphate -> Isopentenyldiphosphate + H2O + NAD | cyrosol | 1.17.1.2 | - | -
rxn08352: 1-hydroxy-2-methyl-2-(E)-butenyl 4-diphosphate reductase (dmpp) | H+ + NADH + 1-Hydroxy-2-methyl-2-butenyl 4-diphosphate -> H2O + NAD + DMAPP | cyrosol | 1.17.1.2 | - | -
rxn03907: CTP: 2-C-Methyl-D-erythritol 4-phosphate cytidylyltransferase | CTP + 2-C-methyl-D-erythritol4-phosphate <-> PPi + 4--cytidine5-diphospho-2-C-methyl-D-erythritol | cyrosol | 2.7.7.60 | - | -
rxn03908: ATP: 4-(Cytidine 5'-diphospho)-2-C-methyl-D-erythritol | ATP + 4--cytidine5-diphospho-2-C-methyl-D-erythritol <-> ADP + 2-phospho-4--cytidine5-diphospho-2-C-methyl-D-erythritol | cyrosol | 2.7.1.148 | - | -
rxn03910: 2-Phospho-4-(cytidine 5'-diphospho)-2-C-methyl-D-erythritol | 2-phospho-4--cytidine5-diphospho-2-C-methyl-D-erythritol <-> 2-C-methyl-D-erythritol2-4-cyclodiphosphate + CMP | cyrosol | 4.6.1.12 | - | -